One subsystem of SRR9275155.asm1 (Gibbons-Lab/2021_microbiome_course_data), a genome-scale metabolic model of an organism or community that the file does not name: 7 reactions and 1 gene.
The model file names no subsystems; reactions are grouped by the subsystem or pathway that their identifiers have in BiGG, VMH, KEGG or MetaCyc, so a group may be only a fragment of its pathway.

1. Hydrolysis of galactomannan
   Galactomannan(n=4 repeat units mannose, alpha-1,4 man) + 3 H2O -> D-Galactose + 3 D-Mannose  (cytosol)
   Genes: k141_84_7
   MetaNetX MNXR99988

2. Hydrolysis of galactomannan
   Galactomannan(n=6 repeat units mannose, alpha-1,4 man) + 5 H2O -> 2 D-Galactose + 4 D-Mannose  (cytosol)
   Genes: k141_84_7
   MetaNetX MNXR99990

3. Hydrolysis of glucomannan
   Glucomannan (n=4 repeat units, glc beta-1,4 man) + 3 H2O -> D-Glucose + 3 D-Mannose  (cytosol)
   Genes: k141_84_7
   MetaNetX MNXR100181

4. Hydrolysis of glucomannan
   Glucomannan (n=6 repeat units, glc beta-1,4 man) + 5 H2O -> 2 D-Glucose + 4 D-Mannose  (cytosol)
   Genes: k141_84_7
   MetaNetX MNXR100183

5. Mannase
   H2O + Mannotetraose -> D-Mannose + Mannotriose (beta-1,4)  (cytosol)
   Genes: k141_84_7
   MetaNetX MNXR101388

6. Mannase
   H2O + Mannotriose (beta-1,4) -> D-Mannose + Mannobiose (beta-1,4)  (cytosol)
   Genes: k141_84_7
   MetaNetX MNXR101387

7. Mannase
   H2O + Mannobiose (beta-1,4) -> 2 D-Mannose  (cytosol)
   Genes: k141_84_7
   MetaNetX MNXR101386

Subsystem: Mannan Metabolism